A KEGG organism pathway
Organism: Streptomyces sp. TN58 (Prokaryotes > Bacteria > Actinomycetota > Streptomyces)
Genes are placed on KEGG's reference pathway by orthology. The organism may not use every step.

## Reaction sequence 1 (genes listed for only part of it)
1. Phenylacetic acid => Phenylacetyl-CoA. ATP + Phenylacetic acid + CoA <=> AMP + Diphosphate + Phenylacetyl-CoA (R02539, EC 6.2.1.30). Catalysed by phenylacetate-CoA ligase: BSL84_03255.
2. Phenylacetyl-CoA => 2-(1,2-Epoxy-1,2-dihydrophenyl)acetyl-CoA. Phenylacetyl-CoA + Oxygen + NADPH + H+ <=> 2-(1,2-Epoxy-1,2-dihydrophenyl)acetyl-CoA + H2O + NADP+ (R09838, EC 1.14.13.149). Catalysed by ring-1,2-phenylacetyl-CoA epoxidase subunit PaaA: BSL84_17610; ring-1,2-phenylacetyl-CoA epoxidase subunit PaaB: BSL84_17615; ring-1,2-phenylacetyl-CoA epoxidase subunit PaaC: BSL84_17620; ring-1,2-phenylacetyl-CoA epoxidase subunit PaaD: BSL84_17625; ring-1,2-phenylacetyl-CoA epoxidase subunit PaaE: BSL84_17630.
3. 2-(1,2-Epoxy-1,2-dihydrophenyl)acetyl-CoA <=> 2-Oxepin-2(3H)-ylideneacetyl-CoA (R09837, EC 5.3.3.18). Catalysed by 2-(1,2-epoxy-1,2-dihydrophenyl)acetyl-CoA isomerase: BSL84_14470, BSL84_21900.
4. 2-Oxepin-2(3H)-ylideneacetyl-CoA => 3-Oxo-5,6-dehydrosuberyl-CoA semialdehyde. Reaction R09836. No gene is listed for this step.
5. 3-Oxo-5,6-dehydrosuberyl-CoA semialdehyde => 3-Oxo-5,6-dehydrosuberyl-CoA. Reaction R09820. No gene is listed for this step.
6. 3-Oxo-5,6-dehydrosuberyl-CoA => 5-Carboxy-2-pentenoyl-CoA. 3-Oxo-5,6-dehydrosuberyl-CoA + CoA <=> 5-Carboxy-2-pentenoyl-CoA + Acetyl-CoA (R09839, EC 2.3.1.223). Catalysed by 2-(1,2-epoxy-1,2-dihydrophenyl)acetyl-CoA isomerase: BSL84_14470, BSL84_21900.
7. 5-Carboxy-2-pentenoyl-CoA => (3S)-3-Hydroxyadipyl-CoA. 5-Carboxy-2-pentenoyl-CoA + H2O <=> (3S)-3-Hydroxyadipyl-CoA (R06942, EC 4.2.1.17). Catalysed by enoyl-CoA hydratase: BSL84_23375.
8. (3S)-3-Hydroxyadipyl-CoA => 3-Oxoadipyl-CoA. (3S)-3-Hydroxyadipyl-CoA + NAD+ <=> 3-Oxoadipyl-CoA + NADH + H+ (R06941, EC 1.1.1.157). Catalysed by 3-hydroxybutyryl-CoA dehydrogenase: BSL84_06800, BSL84_17585, BSL84_23020, BSL84_27885.
9. 3-Oxoadipyl-CoA => Succinyl-CoA. Reaction R00829. No gene is listed for this step.

## Further reactions
* trans-Cinnamate => cis-3-(3-Carboxyethenyl)-3,5-cyclohexadiene-1,2-diol. trans-Cinnamate + Oxygen + NADH + H+ <=> cis-3-(3-Carboxyethenyl)-3,5-cyclohexadiene-1,2-diol + NAD+ (R06783, EC 1.14.12.19). Catalysed by 3-phenylpropionate/trans-cinnamate dioxygenase ferredoxin reductase component: BSL84_09235, BSL84_10890; 3-phenylpropionate/trans-cinnamate dioxygenase ferredoxin component: BSL84_08245.
* trans-3-Hydroxycinnamate => trans-2,3-Dihydroxycinnamate. trans-3-Hydroxycinnamate + Oxygen + NADH + H+ <=> trans-2,3-Dihydroxycinnamate + H2O + NAD+ (R06787, EC 1.14.13.127). Catalysed by 3-(3-hydroxy-phenyl)propionate hydroxylase: BSL84_24720.
* 3-(3-Hydroxyphenyl)propanoic acid => 3-(2,3-Dihydroxyphenyl)propanoate. 3-(3-Hydroxyphenyl)propanoic acid + Oxygen + NADH + H+ <=> 3-(2,3-Dihydroxyphenyl)propanoate + H2O + NAD+ (R06786, EC 1.14.13.127). Catalysed by 3-(3-hydroxy-phenyl)propionate hydroxylase: BSL84_24720.
* Phenylpropanoate => cis-3-(Carboxy-ethyl)-3,5-cyclo-hexadiene-1,2-diol. Phenylpropanoate + Oxygen + NADH + H+ <=> cis-3-(Carboxy-ethyl)-3,5-cyclo-hexadiene-1,2-diol + NAD+ (R06782, EC 1.14.12.19). Catalysed by 3-phenylpropionate/trans-cinnamate dioxygenase ferredoxin reductase component: BSL84_09235, BSL84_10890; 3-phenylpropionate/trans-cinnamate dioxygenase ferredoxin component: BSL84_08245.
* Phenylpyruvate <=> L-Phenylalanine. L-Phenylalanine + 2-Oxoglutarate <=> Phenylpyruvate + L-Glutamate (R00694, EC 2.6.1.1, 2.6.1.9). Catalysed by aspartate aminotransferase: BSL84_19810; aspartate aminotransferase: BSL84_27775; histidinol-phosphate aminotransferase: BSL84_08110, BSL84_08970, BSL84_18140, BSL84_25420.
* Phenylpyruvate => 2-Hydroxyphenylacetate. Phenylpyruvate + Oxygen <=> 2-Hydroxyphenylacetate + CO2 (R01372, EC 1.13.11.27). Catalysed by 4-hydroxyphenylpyruvate dioxygenase: BSL84_12545.
* 2-Phenylacetamide => Phenylacetic acid. 2-Phenylacetamide + H2O <=> Phenylacetic acid + Ammonia (R02540, EC 3.5.1.4). Catalysed by amidase: BSL84_01790, BSL84_29605.
* L-Phenylalanine => 2-Phenylacetamide. L-Phenylalanine + Oxygen <=> 2-Phenylacetamide + CO2 (R00698, EC 1.11.1.21). Catalysed by catalase-peroxidase: BSL84_32810, BSL84_32990.
* Phenethylamine <=> Phenylacetaldehyde. Phenethylamine + Oxygen + H2O <=> Phenylacetaldehyde + Ammonia + Hydrogen peroxide (R02613, EC 1.4.3.4). Catalysed by monoamine oxidase: BSL84_28775.

Name of this pathway: Phenylalanine metabolism - Streptomyces sp. TN58
KEGG pathway sttn00360
Class: Metabolism > Amino acid metabolism
